phaeogem Ectocarpus sp2 MALE: L-tyrosine degradation I
Organism: Ectocarpus
4 reactions and 11 genes.

reaction | equation | compartment | EC | gene rule | PMID
4-Fumarylacetoacetate fumarylhydrola | 4-fumaryl-acetoacetate + H2O => fumarate + acetoacetate + H+ | cytosol | - | predicted_Ecto_sp12_S_contig79721_43184_1_vs_Ecto-sp2_M_contig26454 | -
L-Tyrosine:2-oxoglutarate aminotransferase | L-tyrosine + 2-oxoglutarate <=> 3-(4-hydroxyphenyl)pyruvate + L-glutamate | cytosol | - | (Ecto_sp2_M_contig131_2240_1) or (Ecto_sp2_M_contig1428_2985_1) or (Ecto_sp2_M_contig253_7042_1) or (Ecto_sp2_M_contig869_15672_1) | -
4-Hydroxyphenylpyruvate:oxygen oxidoreductase | 3-(4-hydroxyphenyl)pyruvate + dioxygen => CO2 + homogentisate | cytosol | - | (Ecto_sp2_M_contig15282_3502_1 and Ecto_sp2_M_contig9505_16419_1) or (Ecto_sp2_M_contig9382_16301_1) or (Ecto_sp2_M_contig17402_4493_1) or (Ecto_sp2_M_contig9505_16419_1) or (Ecto_sp2_M_contig336_8811_1) or (Ecto_sp2_M_contig15282_3502_1) | -
Homogentisate:oxygen 1,2-oxidoreductase (decyclizing) | dioxygen + homogentisate => H+ + 4-maleyl-acetoacetate | cytosol | - | Ecto_sp2_M_contig1261_1905_1 | -